Pathway: Mismatch repair - Staphylococcus aureus subsp. aureus M013 (CA-MRSA)
KEGG pathway suu03430
Organism: Staphylococcus aureus subsp. aureus M013 (CA-MRSA) (Prokaryotes > Bacteria > Bacilli > Staphylococcus)
Derived from the reference map by orthology, which does not show that the pathway is active here.
Only part of this genome's gene assignments is listed here.
Class: Genetic Information Processing > Replication and repair

DNA mismatch repair (MMR) is a highly conserved biological pathway that plays a key role in maintaining genomic stability. MMR corrects DNA mismatches generated during DNA replication, thereby preventing mutations from becoming permanent in dividing cells. MMR also suppresses homologous recombination and was recently shown to play a role in DNA damage signaling. Defects in MMR are associated with genome-wide instability, predisposition to certain types of cancer including HNPCC, resistance to certain chemotherapeutic agents, and abnormalities in meiosis and sterility in mammalian systems. The Escherichia coli MMR pathway has been extensively studied and is well characterized. In E. coli, the mismatch-activated MutS-MutL-ATP complex licenses MutH to incise the nearest unmethylated GATC sequence. UvrD and an exonuclease generate a gap. This gap is filled by pol III and DNA ligase. The GATC sites are then methylated by Dam. Several human MMR proteins have been identified based on their homology to E. coli MMR proteins. These include human homologs of MutS and MutL. Although E. coli MutS and MutL proteins are homodimers, human MutS and MutL homologs are heterodimers. The role of hemimethylated dGATC sites as a signal for strand discrimination is not conserved from E. coli to human. Human MMR is presumed to be nick-directed in vivo, and is thought to discriminate daughter and template strands using a strand-specific nick.

Genes:
- ligA (M013TW_1941): DNA ligase (NAD+) [K01972; EC 6.5.1.2]
- dnaN (M013TW_0002): DNA polymerase III subunit beta [K02338; EC 2.7.7.7]
- holA (M013TW_1601): DNA polymerase III subunit delta [K02340; EC 2.7.7.7]
- dnaX (M013TW_0443): DNA polymerase III subunit gamma/tau [K02343; EC 2.7.7.7]
- mutS (M013TW_1237): DNA mismatch repair protein MutS [K03555]
- mutL (M013TW_1238): DNA mismatch repair protein MutL [K03572]
- recJ (M013TW_1656): single-stranded-DNA-specific exonuclease [K07462; EC 3.1.-.-]
